One subsystem of 2420308.3 (emmamglass/PATHGENN), a genome-scale metabolic model of Streptococcus sp. FDAARGOS_520: 17 reactions and 19 genes.
The model file names no subsystems; reactions are grouped by the subsystem or pathway that their identifiers have in BiGG, VMH, KEGG or MetaCyc, so a group may be only a fragment of its pathway.
Identifiers like rmr:Rmar_0925 are KEGG genes, often of other species, which seem to stand in for this genome's matching genes.

1. chitobiose N-acetylglucosaminohydrolase, EC 3.2.1.52
   Chitobiose + H2O ⇌ 2 N-Acetyl-beta-D-glucosamine  (cytosol)
   Genes: rmr:Rmar_0925 or sag:SAG0705 or fbe:FF125_09250 or abra:BN85314460 or sgo:SGO_0405

2. UDP-N-acetylmuramate:NADP+ oxidoreductase, EC 1.1.1.158, 1.3.1.98
   NADP + UDP-MurNAc ⇌ NADPH + H+ + UDP-N-acetylglucosamine enolpyruvate  (cytosol)
   Genes: sag:SAG1112

3. UDP-N-acetylmuramate:NADP+ oxidoreductase, EC 1.1.1.158, 1.3.1.98
   UDP-MurNAc + NAD ⇌ NADH + H+ + UDP-N-acetylglucosamine enolpyruvate  (cytosol)
   Genes: sag:SAG1112

4. Ctp:N-Glycoloylneuraminate Cytidylyltransferase, EC 2.7.7.43
   NeuNGc + CTP → CMP-NeuNGc + PPi + H+  (cytosol)
   Genes: san:neuA

5. D-Glucosamine-6-Phosphate Aminohydrolase (Ketol Isomerizing), EC 3.5.99.6
   D-Glucosamine phosphate + H2O ⇌ NH3 + 6-O-phosphonato-beta-D-fructofuranose  (cytosol)
   Genes: sag:SAG0799

6. N-Acetyl-D-glucosamine-6-phosphate amidohydrolase, EC 3.5.1.25
   N-Acetyl-D-glucosamine 6-phosphate + H2O ⇌ Acetate + D-Glucosamine phosphate  (cytosol)
   Genes: sag:SAG0266

7. Glucosamine-Phosphate N-Acetyltransferase, EC 2.3.1.4
   Acetyl-CoA + D-Glucosamine phosphate → CoA + H+ + N-Acetyl-D-glucosamine 6-phosphate  (cytosol)
   Genes: nmr:Nmar_0540

8. N-Acetyl-D-glucosamine 6-phosphate 2-epimerase, EC 5.1.3.9
   N-Acetyl-D-glucosamine 6-phosphate ⇌ N-Acetylmannosamine 6-phosphate  (cytosol)
   Genes: sag:SAG0033

9. Phosphoenolpyruvate:N-Acetyl-D-Mannosamine-6-Phosphate C-(1-Carboxyvinyl)Transferase (Phosphate-Hydrolysing, 2-Carboxy-2-Oxoethyl-Forming), EC 2.5.1.56, 2.5.1.57
   H2O + Phosphoenolpyruvate + N-Acetylmannosamine 6-phosphate → N-Acetylneuraminate 9-phosphate + Phosphate  (cytosol)
   Genes: sag:SAG1161

10. Phosphoglucosamine Mutase, EC 5.4.2.10
   D-Glucosamine phosphate ⇌ D-Glucosamine1-phosphate  (cytosol)
   Genes: sag:SAG0887

11. Glucosamine-1-Phosphate N-Acetyltransferase, EC 2.3.1.157
   D-Glucosamine1-phosphate + Acetyl-CoA → CoA + H+ + N-Acetyl-D-glucosamine1-phosphate  (cytosol)
   Genes: sag:SAG1538

12. Udp-N-Acetylglucosamine Diphosphorylase, EC 2.7.7.23
   N-Acetyl-D-glucosamine1-phosphate + UTP ⇌ PPi + UDP-N-acetylglucosamine  (cytosol)
   Genes: sag:SAG1538

13. UDP-N-acetyl-D-glucosamine 2-epimerase, EC 5.1.3.14
   UDP-N-acetylglucosamine ⇌ UDP-N-acetyl-D-mannosamine  (cytosol)
   Genes: lgz:NCTC10812_01042

14. Phosphoenolpyruvate:Udp-N-Acetyl-D-Glucosamine 1-Carboxyvinyl-Transferase, EC 2.5.1.7
   UDP-N-acetylglucosamine + Phosphoenolpyruvate → UDP-N-acetylglucosamine enolpyruvate + Phosphate  (cytosol)
   Genes: sag:SAG0866 or sox:TM7x_02965 or sag:SAG0843

15. phosphoenolpyruvate:N-acetyl-D-mannosamine C-(1-carboxyvinyl)transferase (phosphate-hydrolysing, 2-carboxy-2-oxoethyl-forming), EC 2.5.1.56
   N-Acetyl-D-mannosamine + H2O + Phosphoenolpyruvate → Phosphate + 5-acetamido-3,5-dideoxy-D-glycero-beta-D-galacto-non-2-ulopyranosonate  (cytosol)
   Genes: sag:SAG1161

16. N-Acetylneuraminate pyruvate-lyase (N-acetyl-D-mannosamine-forming), EC 4.1.3.3
   5-acetamido-3,5-dideoxy-D-glycero-beta-D-galacto-non-2-ulopyranosonate ⇌ Pyruvate + N-Acetyl-D-mannosamine  (cytosol)
   Genes: sag:SAG0039

17. CTP:N-acetylneuraminate cytidylyltransferase, EC 2.7.7.43
   5-acetamido-3,5-dideoxy-D-glycero-beta-D-galacto-non-2-ulopyranosonate + CTP → CMP-N-acetylneuraminate + PPi + H+  (cytosol)
   Genes: san:neuA

Subsystem: Amino sugar and nucleotide sugar metabolism